One subsystem of AGORA2 Shigella flexneri 2930 71, a genome-scale metabolic model of Shigella flexneri 2930 71, version 2.01: 34 reactions and 21 genes.

- Acetyl-CoA + D-Glucosamine 1-phosphate → N-Acetyl-D-glucosamine 1-phosphate + CoA + H+ in the cytosol. glucosamine-1-phosphate N-acetyltransferase (EC 2.3.1.157), encoded by 766159.3.4235_5_4.peg.
- ATP + Ammonium + Undecaprenyl-diphospho-N-acetylmuramoyl-(N-acetylglucosamine)-L-alanyl-D-glutamyl-L-lysyl-D-alanyl-D-alanine → ADP + H+ + phosphate + Undecaprenyl-diphospho-N-acetylmuramoyl-(N-acetylglucosamine)-L-alanyl-D-glutaminyl-L-lysyl-D-alanyl-D-alanine in the cytosol. glutamine synthetase (uaaAgld) (EC 6.3.1.2), encoded by SF293071_RS03700.
- Glycerol 3-phosphate + fa6coa,Iso-C16:0 CoA Isohexadecanoyl-CoA ⇌ 1-hexadecanoyl-sn-glycerol 3-phosphate + CoA in the cytosol. Hexadecanoyl(palmitoyl)-glycerol-3-phosphate O-acyltransferase, encoded by SF293071_RS04585 or (SF293071_RS0123565 and SF293071_RS14595).
- D-Glucosamine 1-phosphate ⇌ D-Glucosamine 6-phosphate in the cytosol. phosphoglucosamine mutase (EC 5.4.2.10), encoded by 766159.3.3709_3.peg.
- Glycerol 3-phosphate + Stearoyl-CoA (n-C18:0CoA) → 1-octadecanoyl-sn-glycerol 3-phosphate + CoA in the cytosol. Stearoyl-glycerol-3-phosphate O-acyltransferase, encoded by SF293071_RS04585 or (SF293071_RS0123565 and SF293071_RS14595).
- Glycerol 3-phosphate + Tetradecanoyl-CoA (n-C14:0CoA) ⇌ 1-tetradecanoyl-sn-glycerol 3-phosphate + CoA in the cytosol. Tetradecanoyl-CoA(myristoyl)-glycerol-3-phosphate O-acyltransferase, encoded by SF293071_RS04585 or (SF293071_RS14595 and SF293071_RS0123565).
- dTDP-4-dehydro-6-deoxy-alpha-D-glucose(2-) + L-glutamate → 2-Oxoglutarate + dTDP-4-amino-4,6-dideoxy-D-galactose in the cytosol. dTDP-4-amino-4,6-dideoxy-D-glucose transaminase (EC 2.6.1.59), encoded by SF293071_RS03335.
- Acetyl-CoA + dTDP-4-amino-4,6-dideoxy-D-galactose → CoA + dTDP-4-acetamido-4,6-dideoxy-D-galactose + H+ in the cytosol. dTDP-4-amino-4,6-dideoxy-D-glucose acetyltransferase (EC 2.3.1.210), encoded by SF293071_RS03330.
- dTDP-4-dehydro-6-deoxy-alpha-D-glucose(2-) → dTDP-4-dehydro-6-deoxy-L-mannose(2-) in the cytosol. DTDP-4-Dehydrorhamnose 3, 5-Epimerase (EC 5.1.3.13), encoded by SF293071_RS10105.
- Myristoyllipoteichoic acid (n=24), linked, unsubstituted + 24 UDP-N-acetyl-alpha-D-glucosamine(2-) ⇌ 24 H+ + Myristoyllipoteichoic acid (n=24), linked, N-acetyl-D-glucosamine + 24 UDP in the cytosol. myristoyl-lipoteichoic acid synthesis (n=24), linked, N-acetylglucosamine substituted (EC 2.7.8.-), encoded by SF293071_RS03300.
- Palmitoyllipoteichoic acid (n=24), linked, unsubstituted + 24 UDP-N-acetyl-alpha-D-glucosamine(2-) ⇌ 24 H+ + Palmitoyllipoteichoic acid (n=24), linked, N-acetyl-D-glucosamine + 24 UDP in the cytosol. palmitoyl-lipoteichoic acid synthesis (n=24), linked, N-acetylglucosamine substituted (EC 2.7.8.-), encoded by SF293071_RS03300.
- Stearoyllipoteichoic acid (n=24), linked, unsubstituted + 24 UDP-N-acetyl-alpha-D-glucosamine(2-) ⇌ 24 H+ + Stearoyllipoteichoic acid (n=24), linked, N-acetyl-D-glucosamine + 24 UDP in the cytosol. stearoyl-lipoteichoic acid synthesis (n=24), linked, N-acetylglucosamine substituted (EC 2.7.8.-), encoded by SF293071_RS03300.
- Anteisopentadecanoyllipoteichoic acid (n=24), linked, unsubstituted + 24 UDP-N-acetyl-alpha-D-glucosamine(2-) ⇌ Anteisopentadecanoyllipoteichoic acid (n=24), linked, N-acetyl-D-glucosamine + 24 H+ + 24 UDP in the cytosol. anteisopentadecanoyl-lipoteichoic acid synthesis (n=24), linked, N-acetylglucosamine substituted (EC 2.7.8.-), encoded by SF293071_RS03300.
- Anteisoheptadecanoyllipoteichoic acid (n=24), linked, unsubstituted + 24 UDP-N-acetyl-alpha-D-glucosamine(2-) ⇌ Anteisoheptadecanoyllipoteichoic acid (n=24), linked, N-acetyl-D-glucosamine + 24 H+ + 24 UDP in the cytosol. anteisoheptadecanoyl-lipoteichoic acid synthesis (n=24), linked, N-acetylglucosamine substituted (EC 2.7.8.-), encoded by SF293071_RS03300.
- Isotetradecanoyllipoteichoic acid (n=24), linked, unsubstituted + 24 UDP-N-acetyl-alpha-D-glucosamine(2-) ⇌ 24 H+ + Isotetradecanoyllipoteichoic acid (n=24), linked, N-acetyl-D-glucosamine + 24 UDP in the cytosol. isotetradecanoyl-lipoteichoic acid synthesis (n=24), linked, N-acetylglucosamine substituted (EC 2.7.8.-), encoded by SF293071_RS03300.
- Isopentadecanoyllipoteichoic acid (n=24), linked, unsubstituted + 24 UDP-N-acetyl-alpha-D-glucosamine(2-) ⇌ 24 H+ + Isopentadecanoyllipoteichoic acid (n=24), linked, N-acetyl-D-glucosamine + 24 UDP in the cytosol. isopentadecanoyl-lipoteichoic acid synthesis (n=24), linked, N-acetylglucosamine substituted (EC 2.7.8.-), encoded by SF293071_RS03300.
- Isohexadecanoyllipoteichoic acid (n=24), linked, unsubstituted + 24 UDP-N-acetyl-alpha-D-glucosamine(2-) ⇌ 24 H+ + Isohexadecanoyllipoteichoic acid (n=24), linked, N-acetyl-D-glucosamine + 24 UDP in the cytosol. isohexadecanoyl-lipoteichoic acid synthesis (n=24), linked, N-acetylglucosamine substituted (EC 2.7.8.-), encoded by SF293071_RS03300.
- Isoheptadecanoyllipoteichoic acid (n=24), linked, unsubstituted + 24 UDP-N-acetyl-alpha-D-glucosamine(2-) ⇌ 24 H+ + Isoheptadecanoyllipoteichoic acid (n=24), linked, N-acetyl-D-glucosamine + 24 UDP in the cytosol. isoheptadecanoyl-lipoteichoic acid synthesis (n=24), linked, N-acetylglucosamine substituted (EC 2.7.8.-), encoded by SF293071_RS03300.
- H+ + NADPH + UDP-N-acetyl-3-O-(1-carboxyvinyl)-D-glucosamine → NADP+ + UDP-N-acetylmuramate in the cytosol. UDP-N-acetylenolpyruvoylglucosamine reductase (EC 1.1.1.158), encoded by SF293071_RS00195.
- L-alanine + ATP + UDP-N-acetylmuramate → ADP + H+ + phosphate + UDP-N-acetylmuramoyl-L-alanine in the cytosol. UDP-N-acetylmuramoyl-L-alanine synthetase (EC 6.3.2.8), encoded by SF293071_RS19340.
- ATP + D-Glutamate + UDP-N-acetylmuramoyl-L-alanine → ADP + H+ + phosphate + UDP-N-acetylmuramoyl-L-alanyl-D-glutamate in the cytosol. UDP-N-acetylmuramoyl-L-alanyl-D-glutamate synthetase (EC 6.3.2.9), encoded by SF293071_RS19355.
- meso-2,6-Diaminoheptanedioate + ATP + UDP-N-acetylmuramoyl-L-alanyl-D-glutamate → ADP + H+ + phosphate + UDP-N-acetylmuramoyl-L-alanyl-D-gamma-glutamyl-meso-2,6-diaminopimelate in the cytosol. UDP-N-acetylmuramoyl-L-alanyl-D-glutamyl-meso-2,6-diaminopimelate synthetase (EC 6.3.2.13), encoded by SF293071_RS19370.
- D-Alanyl-D-alanine + ATP + UDP-N-acetylmuramoyl-L-alanyl-D-gamma-glutamyl-meso-2,6-diaminopimelate → ADP + H+ + phosphate + UDP-N-acetylmuramoyl-L-alanyl-D-glutamyl-meso-2,6-diaminopimeloyl-D-alanyl-D-alanine in the cytosol. UDP-N-acetylmuramoyl-L-alanyl-D-glutamyl-meso-2,6-diaminopimeloyl-D-alanyl-D-alanine synthetase (EC 6.3.2.15), no gene assigned.
- Undecaprenyl phosphate + UDP-N-acetylmuramoyl-L-alanyl-D-glutamyl-meso-2,6-diaminopimeloyl-D-alanyl-D-alanine → Undecaprenyl-diphospho-N-acetylmuramoyl-L-alanyl-D-glutamyl-meso-2,6-diaminopimeloyl-D-alanyl-D-alanine + UMP in the cytosol. phospho-N-acetylmuramoyl-pentapeptide-transferase (meso-2,6-diaminopimelate) (EC 2.7.8.13), encoded by SF293071_RS19360.
- UDP-N-acetyl-alpha-D-glucosamine(2-) + Undecaprenyl-diphospho-N-acetylmuramoyl-L-alanyl-D-glutamyl-meso-2,6-diaminopimeloyl-D-alanyl-D-alanine → H+ + Undecaprenyl-diphospho-N-acetylmuramoyl-(N-acetylglucosamine)-L-ala-D-glu-meso-2,6-diaminopimeloyl-D-ala-D-ala + UDP in the cytosol. UDP-N-acetylglucosamine-N-acetylmuramyl-(pentapeptide)pyrophosphoryl-undecaprenol N-acetylglucosamine transferase (EC 2.4.1.227), encoded by SF293071_RS19345.
- ATP + Ammonium + Undecaprenyl-diphospho-N-acetylmuramoyl-(N-acetylglucosamine)-L-ala-D-glu-meso-2,6-diaminopimeloyl-D-ala-D-ala → ADP + H+ + phosphate + Undecaprenyl-diphospho-N-acetylmuramoyl-(N-acetylglucosamine)-L-alanyl-D-glutaminyl-meso-2,6-diaminopimeloyl-D-alanyl-D-alanine in the cytosol. glutamine synthetase (uaagmda) (EC 6.3.1.2), encoded by SF293071_RS03700.
- Peptidoglycan polymer (n-1 subunits) + H+ + Undecaprenyl-diphospho-N-acetylmuramoyl-(N-acetylglucosamine)-L-ala-D-glu-meso-2,6-diaminopimeloyl-D-ala-D-ala → Peptidoglycan polymer (n subunits) + CO2 + Undecaprenyl diphosphate in the cytosol. Peptidoglycan subunit synthesis, encoded by SF293071_RS01385 or SF293071_RS19085.
- H2O + Undecaprenyl diphosphate → H+ + phosphate + Undecaprenyl phosphate in the cytosol. undecaprenyl-diphosphatase (EC 3.6.1.27), encoded by SF293071_RS05770.
- UDP-N-acetyl-alpha-D-glucosamine(2-) + Undecaprenyl phosphate → UMP + Undecaprenyl diphospho N-acetyl-glucosamine in the cytosol. UDP-N-acetylglucosamine:undecaprenylphosphate N-acetylglucosamine -1-phosphate transferase (EC 2.7.8.33), encoded by SF293071_RS03300.
- UDP-N-acetylmuramoyl-L-alanyl-gamma-D-glutamyl-L-lysyl-D-alanyl-D-alanine + Undecaprenyl phosphate → Undecaprenyl-diphospho-N-acetylmuramoyl-L-alanyl-gamma-D-glutamyl-L-lysyl-D-alanyl-D-alanine + UMP in the cytosol. phospho-N-acetylmuramoyl-pentapeptide-transferase (gamma-glutamate) (EC 2.7.8.13), encoded by SF293071_RS19360.
- Undecaprenyl-diphospho-N-acetylmuramoyl-L-alanyl-gamma-D-glutamyl-L-lysyl-D-alanyl-D-alanine + UDP-N-acetyl-alpha-D-glucosamine(2-) → H+ + Undecaprenyl-diphospho-N-acetylmuramoyl-(N-acetylglucosamine)-L-alanyl-gamma-D-glutamyl-L-lysyl-D-alanyl-D-alanine + UDP in the cytosol. UDP-N-acetylglucosamine-N-acetylmuramyl-(pentapeptide)pyrophosphoryl-undecaprenol N-acetylglucosamine transferase (EC 2.4.1.227), encoded by SF293071_RS19345.
- ATP + Ammonium + Undecaprenyl-diphospho-N-acetylmuramoyl-(N-acetylglucosamine)-L-alanyl-gamma-D-glutamyl-L-lysyl-D-alanyl-D-alanine → ADP + H+ + phosphate + Undecaprenyl-diphospho-N-acetylmuramoyl-(N-acetylglucosamine)-L-alanyl-D-isoglutaminyl-L-lysyl-D-alanyl-D-alanine in the cytosol. glutamine synthetase (uaaGgla) (EC 6.3.1.2), encoded by SF293071_RS03700.
- Farnesyl diphosphate + 8 Isopentenyl diphosphate → 8 Diphosphate + Undecaprenyl diphosphate in the cytosol. Undecaprenyl diphosphate synthase (EC 2.5.1.31), encoded by SF293071_RS18980.
- 2-Octaprenyl-6-methoxy-1,4-benzoquinone + S-Adenosyl-L-methionine → 2-Octaprenyl-3-methyl-6-methoxy-1,4-benzoquinone + S-Adenosyl-L-homocysteine + H+ in the cytosol. URFGTT (EC 2.1.1.-), encoded by 766159.3.4130_13.peg.

Genes: SF293071_RS03300, 766159.3.4235_5_4.peg, SF293071_RS03700, SF293071_RS04585, SF293071_RS0123565, SF293071_RS14595, SF293071_RS19360, SF293071_RS01385, SF293071_RS19085, 766159.3.3709_3.peg, SF293071_RS03330, SF293071_RS03335, SF293071_RS10105, SF293071_RS19370, SF293071_RS19345, SF293071_RS19355, SF293071_RS19340, SF293071_RS00195, SF293071_RS05770, SF293071_RS18980, 766159.3.4130_13.peg

Subsystem: Cell wall biosynthesis